One subsystem of GCA_001729785.1 (dienerlab/2026_strain_course), a genome-scale metabolic model of an organism or community that the file does not name: 4 reactions and 5 genes.

- D-Arabinose5-phosphate ⇌ D-Ribulose5-phosphate in the cytosol. D-arabinose-5-phosphate aldose-ketose-isomerase (EC 5.3.1.13), encoded by CP017183_1_3363 or CP017183_1_3814.
- H2O + Phosphoenolpyruvate + D-Arabinose5-phosphate → Phosphate + 3-Deoxy-D-manno-octulosonate8-phosphate in the cytosol. phosphoenolpyruvate:D-arabinose-5-phosphate C-(1-carboxyvinyl)transferase (phosphate-hydrolysing, 2-carboxy-2-oxoethyl-forming) (EC 2.5.1.55), encoded by CP017183_1_2452.
- H2O + 3-Deoxy-D-manno-octulosonate8-phosphate → Phosphate + KDO in the cytosol. 3-Deoxy-D-manno-octulosonate-8-phosphate 8-phosphohydrolase (EC 3.1.3.45), encoded by CP017183_1_3815.
- CTP + KDO → PPi + H+ + CMP-KDO in the cytosol. CTP:3-deoxy-D-manno-octulosonate cytidylyltransferase (EC 2.7.7.38), encoded by CP017183_1_1450.

Subsystem: CMP-3-deoxy-D-manno-octulosonate biosynthesis